One subsystem of AGORA2 Staphylococcus aureus subsp aureus VRS9, a genome-scale metabolic model of Staphylococcus aureus subsp aureus VRS9, version 2.01: 189 reactions and 145 genes (part 1 of 2).

reaction | equation | compartment | EC | gene rule | PMID
2-Oxobutanoate transport via proton symport, reversible | 2-Oxobutanoate [extracellular space] + H+ [extracellular space] <-> 2-Oxobutanoate [cytosol] + H+ [cytosol] | several | - | - | -
Acetaldehyde Reversible Transport | Acetaldehyde [extracellular space] <-> Acetaldehyde [cytosol] | several | - | - | -
N-Acetyl-D-glucosamine transport via PEP:Pyr PTS | N-acetyl-D-glucosamine [extracellular space] + Phosphoenolpyruvate [cytosol] -> N-acetyl-D-glucosamine 6-phosphate(2-) [cytosol] + Pyruvate [cytosol] | several | 2.7.1.69 | unknown gene and MQQ_RS10390 and (MQQ_RS06775 or MQQ_RS13865) and (MQQ_RS13865 or MQQ_RS06775) | -
N-acetylneuraminic acid uptake via ABC transporter | N-acetylneuraminate [extracellular space] + ATP [cytosol] + H2O [cytosol] -> N-acetylneuraminate [cytosol] + ADP [cytosol] + H+ [cytosol] + phosphate [cytosol] | several | - | - | -
R acetoin diffusion | (R)-Acetoin [extracellular space] <-> (R)-Acetoin [cytosol] | several | - | - | -
acetate transporter | Acetate [extracellular space] <-> Acetate [cytosol] | several | - | - | -
Adenosine Transport Cnt3 | Adenosine [extracellular space] + H+ [extracellular space] <-> Adenosine [cytosol] + H+ [cytosol] | several | - | MQQ_RS07960 | -
2-oxoglutarate reversible transport via symport | 2-Oxoglutarate [extracellular space] + H+ [extracellular space] <-> 2-Oxoglutarate [cytosol] + H+ [cytosol] | several | - | MQQ_RS18725 | -
L-alanyl-L-aspartate transport via ABC system | L-alanyl-L-aspartate [extracellular space] + ATP [cytosol] + H2O [cytosol] -> ADP [cytosol] + L-alanyl-L-aspartate [cytosol] + H+ [cytosol] + phosphate [cytosol] | several | - | (MQQ_RS09930 or MQQ_RS09945) or (MQQ_RS09920 or MQQ_RS09955) or MQQ_RS09925 or MQQ_RS17535 or (MQQ_RS09935 or MQQ_RS09940 or MQQ_RS06635) | -
L-alanyl-L-glutamine transport via ABC system | L-alanyl-L-glutamine [extracellular space] + ATP [cytosol] + H2O [cytosol] -> ADP [cytosol] + L-alanyl-L-glutamine [cytosol] + H+ [cytosol] + phosphate [cytosol] | several | - | (MQQ_RS09930 or MQQ_RS09945) or (MQQ_RS09955 or MQQ_RS09920) or MQQ_RS09925 or MQQ_RS17535 or (MQQ_RS06635 or MQQ_RS09940 or MQQ_RS09935) | -
L-alanyl-L-glutamate transport via ABC system | L-alanyl-L-glutamate [extracellular space] + ATP [cytosol] + H2O [cytosol] -> ADP [cytosol] + L-alanyl-L-glutamate [cytosol] + H+ [cytosol] + phosphate [cytosol] | several | - | (MQQ_RS09930 or MQQ_RS09945) or (MQQ_RS09920 or MQQ_RS09955) or MQQ_RS09925 or MQQ_RS17535 or (MQQ_RS09940 or MQQ_RS06635 or MQQ_RS09935) | -
L-alanylglycine transport via ABC system | L-alanylglycine [extracellular space] + ATP [cytosol] + H2O [cytosol] -> ADP [cytosol] + L-alanylglycine [cytosol] + H+ [cytosol] + phosphate [cytosol] | several | - | (MQQ_RS09930 or MQQ_RS09945) or (MQQ_RS09955 or MQQ_RS09920) or MQQ_RS09925 or MQQ_RS17535 or (MQQ_RS09935 or MQQ_RS09940 or MQQ_RS06635) | -
L-alanyl-L-histidine transport via ABC system | L-alanyl-L-histidine [extracellular space] + ATP [cytosol] + H2O [cytosol] -> ADP [cytosol] + L-alanyl-L-histidine [cytosol] + H+ [cytosol] + phosphate [cytosol] | several | - | (MQQ_RS09930 or MQQ_RS09945) or (MQQ_RS09920 or MQQ_RS09955) or MQQ_RS09925 or MQQ_RS17535 or (MQQ_RS09935 or MQQ_RS09940 or MQQ_RS06635) | -
L-alanyl-L-leucine transport via ABC system | L-alanyl-L-leucine [extracellular space] + ATP [cytosol] + H2O [cytosol] -> ADP [cytosol] + L-alanyl-L-leucine [cytosol] + H+ [cytosol] + phosphate [cytosol] | several | - | (MQQ_RS09930 or MQQ_RS09945) or (MQQ_RS09955 or MQQ_RS09920) or MQQ_RS09925 or MQQ_RS17535 or (MQQ_RS09935 or MQQ_RS09940 or MQQ_RS06635) | -
Transport of Alanine via Pat4 | L-alanine [extracellular space] <-> L-alanine [cytosol] | several | - | 1116222.3.1651.peg or 1116222.3.2368.peg | -
L-alanyl-L-threonine transport via ABC system | L-alanyl-L-threonine [extracellular space] + ATP [cytosol] + H2O [cytosol] -> ADP [cytosol] + L-alanyl-L-threonine [cytosol] + H+ [cytosol] + phosphate [cytosol] | several | - | (MQQ_RS09945 or MQQ_RS09930) or (MQQ_RS09955 or MQQ_RS09920) or MQQ_RS09925 or MQQ_RS17535 or (MQQ_RS09935 or MQQ_RS09940 or MQQ_RS06635) | -
L-alanine transport in via proton symport | L-alanine [extracellular space] + H+ [extracellular space] -> L-alanine [cytosol] + H+ [cytosol] | several | - | MQQ_RS11750 | -
Alanine-Sodium Symporter | L-alanine [extracellular space] + Sodium [extracellular space] -> L-alanine [cytosol] + Sodium [cytosol] | several | - | MQQ_RS10040 | -
arbutin transport via PEP:Pyr PTS | Arbutin [extracellular space] + Phosphoenolpyruvate [cytosol] -> Arbutin 6-phosphate [cytosol] + Pyruvate [cytosol] | several | - | MQQ_RS10390 and unknown genes | -
L-arabinose transport via ABC system | L-arabinose [extracellular space] + ATP [cytosol] + H2O [cytosol] -> ADP [cytosol] + L-arabinose [cytosol] + H+ [cytosol] + phosphate [cytosol] | several | 3.6.3.17 | MQQ_RS06520 | -
L-arginine transport via ABC system | L-arginine [extracellular space] + ATP [cytosol] + H2O [cytosol] -> ADP [cytosol] + L-arginine [cytosol] + H+ [cytosol] + phosphate [cytosol] | several | 3.6.3.21 | 1116222.3.1808_30.peg | -
Y+Lat2 Utilized Transport | L-arginine [extracellular space] + Ornithine [cytosol] <-> L-arginine [cytosol] + Ornithine [extracellular space] | several | - | 1116222.3.1058.peg or 1116222.3.2572.peg or 1116222.3.50.peg | -
arsenobetaine transport in via ABC system | Arsenobetaine [extracellular space] + ATP [cytosol] + H2O [cytosol] -> ADP [cytosol] + Arsenobetaine [cytosol] + H+ [cytosol] + phosphate [cytosol] | several | - | unknown genes and MQQ_RS08960 | -
arsenobetaine transport in via proton symport | Arsenobetaine [extracellular space] + H+ [extracellular space] <-> Arsenobetaine [cytosol] + H+ [cytosol] | several | - | MQQ_RS11715 or MQQ_RS16175 | -
arsenite transport via diffusion | arsenite [extracellular space] <-> arsenite [cytosol] | several | - | MQQ_RS14090 | -
Arsenate transport via permease | arsenate [extracellular space] <-> arsenate [cytosol] | several | - | MQQ_RS14090 | -
L-aspartate reversible transport via proton symport | L-aspartate [extracellular space] + H+ [extracellular space] <-> L-aspartate [cytosol] + H+ [cytosol] | several | - | MQQ_RS17125 | -
Biotin transport via ABC system | ATP [cytosol] + Biotin [extracellular space] + H2O [cytosol] -> ADP [cytosol] + Biotin [cytosol] + H+ [cytosol] + phosphate [cytosol] | several | - | - | -
Benzamide transport via proton symport | Benzamide [extracellular space] + H+ [extracellular space] <-> Benzamide [cytosol] + H+ [cytosol] | several | - | - | -
beta-glucuronidase reaction product export Benzoate | benzoate [cytosol] -> benzoate [extracellular space] | several | - | - | -
Calcium transport via proton antiport, irreversible | calcium(2+) [extracellular space] + H+ [cytosol] -> calcium(2+) [cytosol] + H+ [extracellular space] | several | - | - | -
cadmium transport out via ABC system | ATP [cytosol] + Cadmium [cytosol] + H2O [cytosol] -> ADP [cytosol] + Cadmium [extracellular space] + H+ [cytosol] + phosphate [cytosol] | several | 3.6.3.3, 3.6.3.46 | MQQ_RS17970 | -
L-cysteinylglycine transport via ABC system | ATP [cytosol] + L-cysteinylglycine [extracellular space] + H2O [cytosol] -> ADP [cytosol] + L-cysteinylglycine [cytosol] + H+ [cytosol] + phosphate [cytosol] | several | - | (MQQ_RS09930 or MQQ_RS09945) or (MQQ_RS09920 or MQQ_RS09955) or MQQ_RS09925 or MQQ_RS17535 or (MQQ_RS06635 or MQQ_RS09940 or MQQ_RS09935) | -
choline transport via ABC system | ATP [cytosol] + Choline [extracellular space] + H2O [cytosol] -> ADP [cytosol] + Choline [cytosol] + H+ [cytosol] + phosphate [cytosol] | several | - | (MQQ_RS17440 and MQQ_RS17435 and MQQ_RS17430 and MQQ_RS17445) or MQQ_RS08965 | -
choline transport via proton symport, reversible | Choline [extracellular space] + H+ [extracellular space] <-> Choline [cytosol] + H+ [cytosol] | several | - | MQQ_RS18325 | -
Choline ABC transport | ATP [cytosol] + Choline sulfate [extracellular space] + H2O [cytosol] -> ADP [cytosol] + Choline sulfate [cytosol] + H+ [cytosol] + phosphate [cytosol] | several | - | MQQ_RS17440 and MQQ_RS17430 and MQQ_RS17435 and MQQ_RS17445 | -
CO2 Transporter via Diffusion | CO2 [extracellular space] <-> CO2 [cytosol] | several | - | - | -
cobalt transport in/out via permease (no H+) | Co2+ [cytosol] <-> Co2+ [extracellular space] | several | - | MQQ_RS17095 or MQQ_RS16945 | -
L-carnitine transport via ABC system | ATP [cytosol] + L-Carnitine [extracellular space] + H2O [cytosol] -> ADP [cytosol] + L-Carnitine [cytosol] + H+ [cytosol] + phosphate [cytosol] | several | - | MQQ_RS17440 and MQQ_RS17435 and MQQ_RS17430 and MQQ_RS17445 | -
Crotono-betaine ABC transport | ATP [cytosol] + crotonobetaine [extracellular space] + H2O [cytosol] -> ADP [cytosol] + crotonobetaine [cytosol] + H+ [cytosol] + phosphate [cytosol] | several | - | unknown gene and MQQ_RS08960 and unknown gene | -
L-cysteine transport via ABC system | ATP [cytosol] + L-cysteine [extracellular space] + H2O [cytosol] -> ADP [cytosol] + L-cysteine [cytosol] + H+ [cytosol] + phosphate [cytosol] | several | 3.6.3.21 | MQQ_RS17275 | -
cytidine transport in via proton symport | Cytidine [extracellular space] + H+ [extracellular space] -> Cytidine [cytosol] + H+ [cytosol] | several | - | MQQ_RS07960 | -
Cytidine Transport in via Sodium Symport | Cytidine [extracellular space] + Sodium [extracellular space] -> Cytidine [cytosol] + Sodium [cytosol] | several | - | MQQ_RS07010 | -
diacetyl transport out via proton antiport | Diacetyl [cytosol] + H+ [extracellular space] -> Diacetyl [extracellular space] + H+ [cytosol] | several | - | - | -
deoxyadenosine transport in via proton symport reversible | 2-deoxyadenosine [extracellular space] + H+ [extracellular space] <-> 2-deoxyadenosine [cytosol] + H+ [cytosol] | several | - | MQQ_RS07960 and unknown gene | -
D-Alanine Transport via Proton Symport | D-alanine [extracellular space] + H+ [extracellular space] <-> D-alanine [cytosol] + H+ [cytosol] | several | - | (MQQ_RS17395 or MQQ_RS13720) or MQQ_RS11750 or (unknown gene and (MQQ_RS13720 or MQQ_RS17395)) | -
deoxycytidine transport in via proton symport reversible | Deoxycytidine [extracellular space] + H+ [extracellular space] <-> Deoxycytidine [cytosol] + H+ [cytosol] | several | - | MQQ_RS07960 | -
Gemcitabine (2,2-difluorodeoxycytidine) Purine nucleoside ABC transporter | ATP [cytosol] + Gemcitabine [extracellular space] + H2O [cytosol] -> ADP [cytosol] + Gemcitabine [cytosol] + H+ [cytosol] + phosphate [cytosol] | several | - | - | -
2,2-Difluorodeoxyuridine export | 2,2-Difluorodeoxyuridine [cytosol] -> 2,2-Difluorodeoxyuridine [extracellular space] | several | - | - | -
deoxyguanosine transport in via proton symport | Deoxyguanosine [extracellular space] + H+ [extracellular space] -> Deoxyguanosine [cytosol] + H+ [cytosol] | several | - | MQQ_RS07960 | -
deoxyinosine transport in via proton symport | Deoxyinosine [extracellular space] + H+ [extracellular space] -> Deoxyinosine [cytosol] + H+ [cytosol] | several | - | MQQ_RS07960 | -
Deoxyribose transport via ABC system | ATP [cytosol] + 2-deoxy-D-ribose [extracellular space] + H2O [cytosol] -> ADP [cytosol] + 2-deoxy-D-ribose [cytosol] + H+ [cytosol] + phosphate [cytosol] | several | - | unknown gene and MQQ_RS06795 and unknown genes | -
d_Serine transport via proton symport | H+ [extracellular space] + D-serine [extracellular space] <-> H+ [cytosol] + D-serine [cytosol] | several | - | MQQ_RS17395 or MQQ_RS13720 | -
deoxyuridine transport in via proton symport | Deoxyuridine [extracellular space] + H+ [extracellular space] -> Deoxyuridine [cytosol] + H+ [cytosol] | several | - | MQQ_RS07960 | -
D-Lactate Transport via Proton Symport | H+ [extracellular space] + D-lactate [extracellular space] <-> H+ [cytosol] + D-lactate [cytosol] | several | - | - | -
ethanol reversible transport via proton symport | Ethanol [extracellular space] + H+ [extracellular space] <-> Ethanol [cytosol] + H+ [cytosol] | several | - | - | -
Fucose 1-phosphate transport via phosphate antiport | L-Fucose 1-phosphate [extracellular space] + 2 phosphate [cytosol] <-> L-Fucose 1-phosphate [cytosol] + 2 phosphate [extracellular space] | several | - | MQQ_RS06560 | -
iron (II) transport via ABC system | ATP [cytosol] + Fe2+ [extracellular space] + H2O [cytosol] -> ADP [cytosol] + Fe2+ [cytosol] + H+ [cytosol] + phosphate [cytosol] | several | - | MQQ_RS18095 or MQQ_RS17935 | -
iron (III) transport via ABC system | ATP [cytosol] + Fe3+ [extracellular space] + H2O [cytosol] -> ADP [cytosol] + Fe3+ [cytosol] + H+ [cytosol] + phosphate [cytosol] | several | 3.6.3.30 | - | -
iron III transport | Fe3+ [extracellular space] -> Fe3+ [cytosol] | several | - | MQQ_RS07160 and MQQ_RS07155 | -
Ferrichrome transport via ABC module | ATP [cytosol] + Ferrichrome [extracellular space] + H2O [cytosol] -> ADP [cytosol] + Ferrichrome [cytosol] + H+ [cytosol] + phosphate [cytosol] | several | - | ((MQQ_RS09020 or MQQ_RS09015) and MQQ_RS09025 and MQQ_RS09030) or (unknown gene and MQQ_RS08605 and unknown genes or (MQQ_RS16130 and MQQ_RS16125) or (MQQ_RS10155 or MQQ_RS16135 or MQQ_RS06050) | -
iron (III) dicitrate transport via ABC system | ATP [cytosol] + 2 Citrate [extracellular space] + Fe3+ [extracellular space] + H2O [cytosol] -> ADP [cytosol] + 2 Citrate [cytosol] + Fe3+ [cytosol] + H+ [cytosol] + phosphate [cytosol] | several | - | MQQ_RS08420 | -
formate transport in via proton symport | Formate [extracellular space] + H+ [extracellular space] <-> Formate [cytosol] + H+ [cytosol] | several | - | MQQ_RS06970 or MQQ_RS17220 | -
D-fructose transport via PEP:Pyr PTS | D-Fructose [extracellular space] + Phosphoenolpyruvate [cytosol] -> D-Fructose 1-phosphate [cytosol] + Pyruvate [cytosol] | several | - | MQQ_RS08860 and MQQ_RS08860 and MQQ_RS08860 and unknown gene and MQQ_RS10390 | -
Glucose-6-phosphate transport via phosphate antiport | D-Glucose 6-phosphate [extracellular space] + 2 phosphate [cytosol] -> D-Glucose 6-phosphate [cytosol] + 2 phosphate [extracellular space] | several | - | MQQ_RS06560 | -
Galactitol transport via PEP:Pyr PTS | galactitol [extracellular space] + Phosphoenolpyruvate [cytosol] -> Galactitol 1-phosphate [cytosol] + Pyruvate [cytosol] | several | - | MQQ_RS06675 and unknown gene and MQQ_RS10390 and MQQ_RS06685 and MQQ_RS06680 | -
D-galactose transport via ABC system | ATP [cytosol] + D-Galactose [extracellular space] + H2O [cytosol] -> ADP [cytosol] + D-Galactose [cytosol] + H+ [cytosol] + phosphate [cytosol] | several | 3.6.3.17 | - | -
D-glucosamine transport via PEP:Pyr PTS | D-Glucosamine [extracellular space] + Phosphoenolpyruvate [cytosol] -> D-Glucosamine 6-phosphate [cytosol] + Pyruvate [cytosol] | several | - | MQQ_RS10390 and unknown gene | -
gbbtn[c] ABC transport | ATP [cytosol] + gamma-butyrobetaine [extracellular space] + H2O [cytosol] -> ADP [cytosol] + gamma-butyrobetaine [cytosol] + H+ [cytosol] + phosphate [cytosol] | several | - | unknown gene and MQQ_RS08960 and unknown gene | -
D-gluconate transport via proton symport, reversible | D-gluconate [extracellular space] + H+ [extracellular space] <-> D-gluconate [cytosol] + H+ [cytosol] | several | - | MQQ_RS17705 | -
D-glucose transport via ABC system | ATP [cytosol] + D-glucose [extracellular space] + H2O [cytosol] -> ADP [cytosol] + D-glucose [cytosol] + H+ [cytosol] + phosphate [cytosol] | several | 3.6.3.17 | MQQ_RS06520 | -
D-glucose transport via PEP:Pyr PTS | D-glucose [extracellular space] + Phosphoenolpyruvate [cytosol] -> D-Glucose 6-phosphate [cytosol] + Pyruvate [cytosol] | several | - | ((MQQ_RS17875 or MQQ_RS06410) and (MQQ_RS17875 or MQQ_RS06410) and (MQQ_RS12060 or MQQ_RS17875 or MQQ_RS06410)) or ((MQQ_RS17875 or MQQ_RS06410) and (MQQ_RS17875 or MQQ_RS12060 or MQQ_RS06410) and (MQQ_RS06410 or MQQ_RS17875) and unknown gene and MQQ_RS10390) or (MQQ_RS06660 and MQQ_RS06660) | -
L-glutamine transport via ABC system | ATP [cytosol] + L-glutamine [extracellular space] + H2O [cytosol] -> ADP [cytosol] + L-glutamine [cytosol] + H+ [cytosol] + phosphate [cytosol] | several | 3.6.3.21 | 1116222.3.1807_24.peg | -
L-glutamate transport via ABC system | ATP [cytosol] + L-glutamate [extracellular space] + H2O [cytosol] -> ADP [cytosol] + L-glutamate [cytosol] + H+ [cytosol] + phosphate [cytosol] | several | 3.6.3.21 | MQQ_RS14545 | -
L-glutamate transport via proton symport, reversible | L-glutamate [extracellular space] + H+ [extracellular space] <-> L-glutamate [cytosol] + H+ [cytosol] | several | - | MQQ_RS17125 | -
Glycyl-L-asparagine transport via ABC system | ATP [cytosol] + Glycyl-L-asparagine [extracellular space] + H2O [cytosol] -> ADP [cytosol] + Glycyl-L-asparagine [cytosol] + H+ [cytosol] + phosphate [cytosol] | several | - | (MQQ_RS09930 or MQQ_RS09945) or (MQQ_RS09920 or MQQ_RS09955) or MQQ_RS09925 or MQQ_RS17535 or (MQQ_RS09935 or MQQ_RS09940 or MQQ_RS06635) | -
Glycyl-L-aspartate transport via ABC system | ATP [cytosol] + Glycyl-L-aspartate [extracellular space] + H2O [cytosol] -> ADP [cytosol] + Glycyl-L-aspartate [cytosol] + H+ [cytosol] + phosphate [cytosol] | several | - | (MQQ_RS09945 or MQQ_RS09930) or (MQQ_RS09920 or MQQ_RS09955) or MQQ_RS09925 or MQQ_RS17535 or (MQQ_RS06635 or MQQ_RS09940 or MQQ_RS09935) | -
Glycine betaine transport via ABC system | ATP [cytosol] + glycine betaine [extracellular space] + H2O [cytosol] -> ADP [cytosol] + glycine betaine [cytosol] + H+ [cytosol] + phosphate [cytosol] | several | - | (unknown gene and MQQ_RS08960 and unknown gene) or MQQ_RS08960 | -
Glycine betaine transport via proton symport, reversible | glycine betaine [extracellular space] + H+ [extracellular space] <-> glycine betaine [cytosol] + H+ [cytosol] | several | - | MQQ_RS11715 or MQQ_RS16175 | -
glycerol-3-phosphate transport in via proton symport irreversible | Glycerol 3-phosphate [extracellular space] + H+ [extracellular space] -> Glycerol 3-phosphate [cytosol] + H+ [cytosol] | several | - | MQQ_RS07125 | -
Gly-Cys ABC transporter | ATP [cytosol] + Gly-Cys [extracellular space] + H2O [cytosol] -> ADP [cytosol] + Gly-Cys [cytosol] + H+ [cytosol] + phosphate [cytosol] | several | - | (MQQ_RS09945 or MQQ_RS09930) or (MQQ_RS09955 or MQQ_RS09920) or MQQ_RS09925 or MQQ_RS17535 or (MQQ_RS09940 or MQQ_RS06635 or MQQ_RS09935) | -
Glycerol Transport via Channel | Glycerol [cytosol] <-> Glycerol [extracellular space] | several | - | MQQ_RS11465 | -
Glycyl-L-glutamine transport via ABC system | ATP [cytosol] + Glycyl-L-glutamine [extracellular space] + H2O [cytosol] -> ADP [cytosol] + Glycyl-L-glutamine [cytosol] + H+ [cytosol] + phosphate [cytosol] | several | - | (MQQ_RS09930 or MQQ_RS09945) or (MQQ_RS09920 or MQQ_RS09955) or MQQ_RS09925 or MQQ_RS17535 or (MQQ_RS09940 or MQQ_RS06635 or MQQ_RS09935) | -
Glycyl-L-glutamate transport via ABC system | ATP [cytosol] + Glycyl-L-glutamate [extracellular space] + H2O [cytosol] -> ADP [cytosol] + Glycyl-L-glutamate [cytosol] + H+ [cytosol] + phosphate [cytosol] | several | - | (MQQ_RS09945 or MQQ_RS09930) or (MQQ_RS09955 or MQQ_RS09920) or MQQ_RS09925 or MQQ_RS17535 or (MQQ_RS09940 or MQQ_RS06635 or MQQ_RS09935) | -
Transport of Glycylleucine by the Apical Pept1 Amino Acid Transporters | Glycylleucine [extracellular space] + H+ [extracellular space] -> Glycylleucine [cytosol] + H+ [cytosol] | several | - | (MQQ_RS09945 or MQQ_RS09930) or (MQQ_RS09955 or MQQ_RS09920) or MQQ_RS09925 or MQQ_RS17535 or (MQQ_RS06635 or MQQ_RS09940 or MQQ_RS09935) | -
Glycyl-L-methionine transport via ABC system | ATP [cytosol] + Glycyl-L-methionine [extracellular space] + H2O [cytosol] -> ADP [cytosol] + Glycyl-L-methionine [cytosol] + H+ [cytosol] + phosphate [cytosol] | several | - | (MQQ_RS09945 or MQQ_RS09930) or (MQQ_RS09955 or MQQ_RS09920) or MQQ_RS09925 or MQQ_RS17535 or (MQQ_RS09940 or MQQ_RS06635 or MQQ_RS09935) | -
Glycyl-L-phenylalanine transport via ABC system | ATP [cytosol] + Glycylphenylalanine [extracellular space] + H2O [cytosol] -> ADP [cytosol] + Glycylphenylalanine [cytosol] + H+ [cytosol] + phosphate [cytosol] | several | - | (MQQ_RS09930 or MQQ_RS09945) or (MQQ_RS09920 or MQQ_RS09955) or MQQ_RS09925 or MQQ_RS17535 or (MQQ_RS09935 or MQQ_RS06635 or MQQ_RS09940) | -
Glycyl-L-proline transport via ABC system | ATP [cytosol] + Glycylproline [extracellular space] + H2O [cytosol] -> ADP [cytosol] + Glycylproline [cytosol] + H+ [cytosol] + phosphate [cytosol] | several | - | (MQQ_RS09945 or MQQ_RS09930) or (MQQ_RS09920 or MQQ_RS09955) or MQQ_RS09925 or MQQ_RS17535 or (MQQ_RS06635 or MQQ_RS09940 or MQQ_RS09935) | -

Subsystem: Transport, extracellular